1414851.3 (emmamglass/ProbioticsAndWomensHealth): Chlorocyclohexane and chlorobenzene degradation
Organism: Pelistega indica
10 reactions and 4 genes.
The model file names no subsystems; reactions are grouped by the subsystem or pathway that their identifiers have in BiGG, VMH, KEGG or MetaCyc, so a group may be only a fragment of its pathway.
Gene identifiers with a prefix, such as mup:A0256_24200, appear to be sequence matches in KEGG and can belong to other species.

reaction | equation | compartment | EC | gene rule | PMID
rxn03706_c: rxn03706 | 4-Chlorocatechol + O2 => 5-Chloro-2-hydroxymuconic semialdehyde + H+ | cytosol | 1.13.11.2 | mup:A0256_24200 or fam:OYT1_ch0909 | -
rxn38509_c: 4-carboxymethylenebut-2-en-4-olide lactonohydrolase | trans-4-Carboxymethylenebut-2-en-4-olide + H2O <=> Maleylacetate + H+ | cytosol | 3.1.1.45 | ifl:C1H71_15760 | -
rxn38059_c: 4-Carboxymethylenebut-2-en-4-olide lactonohydrolase | 4-Carboxymethylenebut-2-en-4-olide + H2O <=> H+ + Maleylacetate | cytosol | 3.1.1.45 | ifl:C1H71_15760 | -
rxn04650_c: 4-carboxymethylenebut-2-en-4-olide lactonohydrolase | 2,5-Dichloro-carboxymethylenebut-2-en-4-olide + H2O => 2,5-Dichloro-4-oxohex-2-enedioate + H+ | cytosol | 3.1.1.45 | ifl:C1H71_15760 | -
rxn15998_c: 2,3,5-trichlorodienelactone lactonohydrolase | 2,3,5-Trichlorodienelactone + H2O => 2,3,5-Trichloromaleylacetate + H+ | cytosol | 3.1.1.45 | ifl:C1H71_15760 | -
rxn03800_c: Protoanemonin lactonohydrolase | Protoanemonin + H2O <=> cis-Acetylacrylate + H+ | cytosol | 3.1.1.45 | ifl:C1H71_15760 | -
rxn20040_c: 1,3,4,6-Tetrachloro-1,4-cyclohexadiene chlorohydrolase | 1,3,4,6-Tetrachloro-1,4-cyclohexadiene + H2O <=> H+ + Cl- + 2,4,5-Trichloro-2,5-cyclohexadiene-1-ol | cytosol | 3.8.1.5 | dia:Dtpsy_1592 | -
rxn20041_c: LINB2-RXN | 2,4,5-Trichloro-2,5-cyclohexadiene-1-ol + H2O <=> 2,5-Dichloro-2,5-cyclohexadiene-1,4-diol + H+ + Cl- | cytosol | 3.8.1.5 | dia:Dtpsy_1592 | -
rxn07484_c: beta-hexachlorocyclohexane halidohydrolase | beta-BHC + H2O <=> beta-2,3,4,5,6-Pentachlorocyclohexanol + H+ + Cl- | cytosol | 3.8.1.5 | dia:Dtpsy_1592 | -
rxn07485_c: beta-2,3,4,5,6-Pentachlorocyclohexanol halidohydrolase | H2O + beta-2,3,4,5,6-Pentachlorocyclohexanol <=> beta-2,3,5,6-Tetrachloro-1,4-cyclohexanediol + H+ + Cl- | cytosol | 3.8.1.5 | dia:Dtpsy_1592 | -